Glycerophospholipid metabolism in Yersinia enterocolitica subsp palearctica YE P1 (part 1 of 2)
Subsystem of AGORA2 Yersinia enterocolitica subsp palearctica YE P1, a genome-scale metabolic model of Yersinia enterocolitica subsp palearctica YE P1, version 2.01. It holds 207 reactions and 72 genes.

- 1-alkyl-sn-glycerol 3-phosphate(1-) + Acetyl-CoA + H+ ⇌ 2-Acetyl-1-alkyl-sn-glycero-3-phosphate + CoA in the cytosol. Acetyl-CoA:1-alkyl-sn-glycero-3-phosphate 2-O-acetyltransferase, encoded by WP_005161241.1 or YEP1_RS14905.
- 14-methyl-hexa-decanoyl-ACP + CoA ⇌ acyl carrier protein + fa12coa,Anteiso-C17:0 CoA Anteisoheptadecanoyl-CoA in the cytosol. 14-methyl-hexa-decanoyl-ACP[acyl-carrier-protein] transferase (EC 2.3.1.180), encoded by YEP1_RS18015 or WP_013650045.1. MetaNetX MNXR53361.
- 2-methylbutanoyl-CoA(4-) + acyl carrier protein ⇌ 2-methylbutanoyl-ACP,2-methylbutyryl-ACP + CoA in the cytosol. 2-methylbutanoyl-CoA[acyl-carrier-protein] transferase (EC 2.3.1.180), encoded by YEP1_RS18015 or WP_013650045.1. MetaNetX MNXR53357.
- 12-methyl-tetra-decanoyl-ACP + CoA ⇌ acyl carrier protein + fa4coa,Anteiso-C15:0 CoA Anteisopentadecanoyl-CoA in the cytosol. 12-methyl-tetra-decanoyl-ACP[acyl-carrier-protein] transferase (EC 2.3.1.180), encoded by WP_013650045.1 or YEP1_RS18015. MetaNetX MNXR53360.
- acyl carrier protein + isobutyryl-CoA(4-) ⇌ 2-methylpropionyl-ACP,isobutyryl-ACP + CoA in the cytosol. 2-methylpropionyl-CoA[acyl-carrier-protein] transferase (EC 2.3.1.180), encoded by YEP1_RS18015 or WP_013650045.1. MetaNetX MNXR53359.
- 14-methyl-pentadecanoyl-ACP + CoA ⇌ acyl carrier protein + fa6coa,Iso-C16:0 CoA Isohexadecanoyl-CoA in the cytosol. 14-methyl-pentadecanoyl-ACP[acyl-carrier-protein] transferase (EC 2.3.1.180), encoded by WP_013650045.1 or YEP1_RS18015. MetaNetX MNXR53365.
- 15-methyl-hexa-decanoyl-ACP + CoA ⇌ acyl carrier protein + fa11coa, Iso-C17:0 CoA Isoheptadecanoyl-CoA in the cytosol. 15-methyl-hexa-decanoyl-ACP[acyl-carrier-protein] transferase (EC 2.3.1.180), encoded by WP_013650045.1 or YEP1_RS18015. MetaNetX MNXR53363.
- 13-methyl-tetra-decanoyl-ACP + CoA ⇌ acyl carrier protein + fa3coa,Iso-C15:0 CoA Isopentadecanoyl-CoA in the cytosol. 13-methyl-tetra-decanoyl-ACP[acyl-carrier-protein] transferase (EC 2.3.1.180), encoded by WP_013650045.1 or YEP1_RS18015. MetaNetX MNXR53362.
- 12-methyl-tridecanoyl-ACP + CoA ⇌ acyl carrier protein + fa1coa,Iso-C14:0 CoA Isotetradecanoyl-CoA in the cytosol. 12-methyl-tridecanoyl-ACP[acyl-carrier-protein] transferase (EC 2.3.1.180), encoded by WP_013650045.1 or YEP1_RS18015. MetaNetX MNXR53364.
- acyl carrier protein + Isovaleryl-CoA ⇌ 3-methylbutanoyl-ACP,isovaleryl-ACP + CoA in the cytosol. 3-methylbutanoyl-CoA[acyl-carrier-protein] transferase (EC 2.3.1.180), encoded by YEP1_RS18015 or WP_013650045.1. MetaNetX MNXR53358.
- CoA + Palmitoyl-ACP (n-C16:0ACP) ⇌ acyl carrier protein + Palmitoyl-CoA (n-C16:0CoA) in the cytosol. hexadecanoyl-ACP[acyl-carrier-protein] transferase (EC 2.3.1.180), encoded by YEP1_RS18015 or WP_013650045.1. MetaNetX MNXR78083.
- CoA + Octadecanoyl-ACP (n-C18:0ACP) ⇌ acyl carrier protein + Stearoyl-CoA (n-C18:0CoA) in the cytosol. stearyl-ACP[acyl-carrier-protein] transferase (EC 2.3.1.180), encoded by YEP1_RS18015 or WP_013650045.1. MetaNetX MNXR53368.
- CoA + Myristoyl-ACP (n-C14:0ACP) ⇌ acyl carrier protein + Tetradecanoyl-CoA (n-C14:0CoA) in the cytosol. tetradecanoyl-ACP[acyl-carrier-protein] transferase (EC 2.3.1.180), encoded by YEP1_RS18015 or WP_013650045.1. MetaNetX MNXR53366.
- 1-tetradecanoyl-sn-glycerol 3-phosphate + Tetradecanoyl-CoA (n-C14:0CoA) → CoA + 1,2-ditetradecanoyl-sn-glycerol 3-phosphate in the cytosol. myristoyl-1-acylglycerol-3-phosphate O-acyltransferase (EC 2.3.1.51), encoded by YEP1_RS09170 or WP_005160762.1. MetaNetX MNXR94333.
- CTP + H+ + 1,2-ditetradecanoyl-sn-glycerol 3-phosphate → CDP-1,2-ditetradecanoylglycerol + Diphosphate in the cytosol. CDP-diacylglycerol synthetase (n-C14:0) (EC 2.7.7.41), encoded by WP_005164047.1 or YEP1_RS01580. MetaNetX MNXR82152.
- CDP-1,2-ditetradecanoylglycerol + H2O → CMP + 2 H+ + 1,2-ditetradecanoyl-sn-glycerol 3-phosphate in the cytosol. CDP-Diacylglycerol pyrophostatase (n-C14:0) (EC 3.6.1.26), encoded by YEP1_RS06225. MetaNetX MNXR81884.
- CDP-1,2-ditetradecanoylglycerol + Glycerol 3-phosphate → CMP + H+ + Phosphatidylglycerophosphate (ditetradecanoyl, n-C14:0) in the cytosol. Phosphatidylglycerol synthase (n-C14:0) (EC 2.7.8.5), encoded by WP_005160174.1 or YEP1_RS14425. MetaNetX MNXR69693.
- H2O + Phosphatidylglycerophosphate (ditetradecanoyl, n-C14:0) → Phosphatidylglycerol (ditetradecanoyl, n-C14:0) + phosphate in the cytosol. phosphatidylglycerol phosphate phosphatase (n-C14:0) (EC 3.1.3.27), encoded by (WP_005166509.1 or YEP1_RS11055) or (WP_005165842.1 or YEP1_RS15645). MetaNetX MNXR94243.
- 2 Phosphatidylglycerol (ditetradecanoyl, n-C14:0) ⇌ cardiolipin (tetratetradecanoyl, n-C14:0) + Glycerol in the cytosol. myristoyl-cardiolipin synthase (EC 2.7.8.-), encoded by YEP1_RS15485. MetaNetX MNXR94338.
- 2 Phosphatidylglycerol (dihexadecanoyl, n-C16:0) ⇌ cardiolipin (tetrahexadecanoyl, n-C16:0) + Glycerol in the cytosol. palmitoyl-cardiolipin synthase (EC 2.7.8.-), encoded by YEP1_RS15485. MetaNetX MNXR80553.
- 2 Phosphatidylglycerol (dioctadecanoyl, n-C18:0) ⇌ cardiolipin (tetraoctadecanoyl, n-C18:0) + Glycerol in the cytosol. stearoyl-cardiolipin synthase (EC 2.7.8.-), encoded by YEP1_RS15485. MetaNetX MNXR80555.
- 2 Phosphatidylglycerol (12-methyl-tetradecanoyl, anteiso-C15) ⇌ cardiolipin (12-methyl-tetradecanoyl, anteiso-C15) + Glycerol in the cytosol. anteisopentadecanoyl-cardiolipin synthase (EC 2.7.8.-), encoded by YEP1_RS15485. MetaNetX MNXR80560.
- 2 Phosphatidylglycerol (14-methyl-hexadecanoyl, anteiso-C17) ⇌ cardiolipin (14-methyl-hexadecanoyl, anteiso-C17) + Glycerol in the cytosol. anteisoheptadecanoyl-cardiolipin synthase (EC 2.7.8.-), encoded by YEP1_RS15485. MetaNetX MNXR80557.
- 2 Phosphatidylglycerol (12-methyltridecanoyl, iso-C14) ⇌ cardiolipin (12-methyl-tridecanoyl, iso-C14) + Glycerol in the cytosol. isotetradecanoyl-cardiolipin synthase (EC 2.7.8.-), encoded by YEP1_RS15485. MetaNetX MNXR80558.
- 2 Phosphatidylglycerol (13-methyltetradecanoyl, iso-C15) ⇌ cardiolipin (13-methyl-tetradecanoyl, iso-C15) + Glycerol in the cytosol. isopentadecanoyl-cardiolipin synthase (EC 2.7.8.-), encoded by YEP1_RS15485. MetaNetX MNXR80559.
- 2 Phosphatidylglycerol (14-methylpentadecanoyl, iso-C16) ⇌ cardiolipin (14-methyl-pentadecanoyl, iso-C16) + Glycerol in the cytosol. isohexadecanoyl-cardiolipin synthase (EC 2.7.8.-), encoded by YEP1_RS15485. MetaNetX MNXR80561.
- 2 Phosphatidylglycerol (15-methyl-hexadecanoyl, iso-C17) ⇌ cardiolipin (15-methyl-hexadecanoyl, iso-C17) + Glycerol in the cytosol. isoheptadecanoyl-cardiolipin synthase (EC 2.7.8.-), encoded by YEP1_RS15485. MetaNetX MNXR80556.
- Glycerol + NAD+ → glycerone + H+ + NADH in the cytosol. Glycerol dehydrogenase (EC 1.1.1.6), encoded by (YEP1_RS03155 or WP_005159135.1 or YEP1_RS13055) or (WP_005159135.1 or YEP1_RS13055 or YEP1_RS03155). MetaNetX MNXR69172.
- ATP + Glycerol → ADP + Glycerol 3-phosphate + H+ in the cytosol. Glycerol Kinase (EC 2.7.1.30), encoded by YEP1_RS07655 or WP_005163879.1. Rhea 21647; KEGG R00847; MetaNetX MNXR100348.
- Dodecanoyl-ACP (n-C12:0ACP) + Glycerol 3-phosphate → 1-acyl-sn-glycerol 3-phosphate(2-) + acyl carrier protein in the cytosol. glycerol-3-phosphate acyltransferase (C12:0) (EC 2.3.1.15), encoded by (WP_005160822.1 or YEP1_RS07965) or (YEP1_RS18025 and YEP1_RS09050). MetaNetX MNXR55513.
- 1-acyl-sn-glycerol 3-phosphate(2-) + Dodecanoyl-ACP (n-C12:0ACP) → acyl carrier protein + 1,2-didodecanoyl-sn-glycerol 3-phosphate in the cytosol. 1-tetradecanoyl-sn-glycerol 3-phosphate O-acyltransferase (n-C12:0) (EC 2.3.1.51), encoded by YEP1_RS09170 or WP_005160762.1. MetaNetX MNXR68311.
- CTP + H+ + 1,2-didodecanoyl-sn-glycerol 3-phosphate → CDP-1,2-didodecanoylglycerol + Diphosphate in the cytosol. CDP-diacylglycerol synthetase (n-C12:0) (EC 2.7.7.41), encoded by WP_005164047.1 or YEP1_RS01580. MetaNetX MNXR68647.
- CDP-1,2-didodecanoylglycerol + H2O → CMP + 2 H+ + 1,2-didodecanoyl-sn-glycerol 3-phosphate in the cytosol. CDP-Diacylglycerol pyrophostatase (n-C12:0) (EC 3.6.1.26), encoded by YEP1_RS06225. MetaNetX MNXR68488.
- CDP-1,2-didodecanoylglycerol + Glycerol 3-phosphate → CMP + H+ + Phosphatidylglycerophosphate (didodecanoyl, n-C12:0) in the cytosol. Phosphatidylglycerol synthase (n-C12:0) (EC 2.7.8.5), encoded by YEP1_RS14425 or WP_005160174.1. MetaNetX MNXR69692.
- H2O + Phosphatidylglycerophosphate (didodecanoyl, n-C12:0) → Phosphatidylglycerol (didodecanoyl, n-C12:0) + phosphate in the cytosol. phosphatidylglycerol phosphate phosphatase (n-C14:0) (EC 3.1.3.27), encoded by (WP_005166509.1 or YEP1_RS11055) or (YEP1_RS15645 or WP_005165842.1). MetaNetX MNXR69680.
- CDP-1,2-didodecanoylglycerol + L-serine → CMP + H+ + phosphatidylserine (didodecanoyl, n-C12:0) in the cytosol. Phosphatidylserine syntase (n-C12:0) (EC 2.7.8.8), encoded by YEP1_RS10530. MetaNetX MNXR69812.
- H+ + phosphatidylserine (didodecanoyl, n-C12:0) → CO2 + phosphatidylethanolamine (didodecanoyl, n-C12:0) in the cytosol. Phosphatidylserine decarboxylase (n-C12:0) (EC 4.1.1.65), encoded by YEP1_RS03955 or WP_005156446.1. MetaNetX MNXR84034.
- 1-acyl-sn-glycerol 3-phosphate(2-) + H2O → laurate + Glycerol 3-phosphate + H+ in the cytosol. Lysophospholipase L1 (2-acylglycerophosphotidate, n-C12:0) (EC 3.1.1.5), encoded by YEP1_RS04925 or WP_005166224.1. MetaNetX MNXR3269.
- Glycerol 3-phosphate + Myristoyl-ACP (n-C14:0ACP) → 1-tetradecanoyl-sn-glycerol 3-phosphate + acyl carrier protein in the cytosol. glycerol-3-phosphate acyltransferase (C14:0) (EC 2.3.1.15), encoded by (YEP1_RS07965 or WP_005160822.1) or (YEP1_RS18025 and YEP1_RS09050). MetaNetX MNXR69065.
- 1-tetradecanoyl-sn-glycerol 3-phosphate + Myristoyl-ACP (n-C14:0ACP) → acyl carrier protein + 1,2-ditetradecanoyl-sn-glycerol 3-phosphate in the cytosol. 1-tetradecanoyl-sn-glycerol 3-phosphate O-acyltransferase (n-C14:0) (EC 2.3.1.51), encoded by WP_005160762.1 or YEP1_RS09170. MetaNetX MNXR81582.
- 1-tetradecanoyl-sn-glycerol 3-phosphate + H2O → Glycerol 3-phosphate + H+ + tetradecanoate (n-C14:0) in the cytosol. Lysophospholipase L1 (2-acylglycerophosphotidate, n-C14:0) (EC 3.1.1.5), encoded by YEP1_RS04925 or WP_005166224.1. MetaNetX MNXR3270.
- Glycerol 3-phosphate + cis-tetradec-7-enoyl-[acyl-carrier protein] (n-C14:1) → 1-tetradec-7-enoyl-sn-glycerol 3-phosphate + acyl carrier protein in the cytosol. glycerol-3-phosphate acyltransferase (C14:1) (EC 2.3.1.15), encoded by (WP_005160822.1 or YEP1_RS07965) or (YEP1_RS09050 and YEP1_RS18025). MetaNetX MNXR69066.
- 1-tetradec-7-enoyl-sn-glycerol 3-phosphate + cis-tetradec-7-enoyl-[acyl-carrier protein] (n-C14:1) → acyl carrier protein + 1,2-ditetradec-7-enoyl-sn-glycerol 3-phosphate in the cytosol. 1-tetradec-7-enoyl-sn-glycerol 3-phosphate O-acyltransferase (n-C14:1) (EC 2.3.1.51), encoded by YEP1_RS09170 or WP_005160762.1. MetaNetX MNXR68313.
- CTP + H+ + 1,2-ditetradec-7-enoyl-sn-glycerol 3-phosphate → CDP-1,2-ditetradec-7-enoylglycerol + Diphosphate in the cytosol. CDP-diacylglycerol synthetase (n-C14:1) (EC 2.7.7.41), encoded by YEP1_RS01580 or WP_005164047.1. MetaNetX MNXR68649.
- CDP-1,2-ditetradec-7-enoylglycerol + H2O → CMP + 2 H+ + 1,2-ditetradec-7-enoyl-sn-glycerol 3-phosphate in the cytosol. CDP-Diacylglycerol pyrophostatase (n-C14:1) (EC 3.6.1.26), encoded by YEP1_RS06225. MetaNetX MNXR68490.
- CDP-1,2-ditetradec-7-enoylglycerol + Glycerol 3-phosphate → CMP + H+ + Phosphatidylglycerophosphate (ditetradec-7-enoyl, n-C14:1) in the cytosol. Phosphatidylglycerol synthase (n-C14:1) (EC 2.7.8.5), encoded by YEP1_RS14425 or WP_005160174.1. MetaNetX MNXR69694.
- H2O + Phosphatidylglycerophosphate (ditetradec-7-enoyl, n-C14:1) → Phosphatidylglycerol (ditetradec-7-enoyl, n-C14:1) + phosphate in the cytosol. phosphatidylglycerol phosphate phosphatase (n-C14:1) (EC 3.1.3.27), encoded by (WP_005166509.1 or YEP1_RS11055) or (YEP1_RS15645 or WP_005165842.1). MetaNetX MNXR94244.
- CDP-1,2-ditetradec-7-enoylglycerol + L-serine → CMP + H+ + phosphatidylserine (ditetradec-7-enoyl, n-C14:1) in the cytosol. Phosphatidylserine syntase (n-C14:1) (EC 2.7.8.8), encoded by YEP1_RS10530. MetaNetX MNXR69814.
- H+ + phosphatidylserine (ditetradec-7-enoyl, n-C14:1) → CO2 + phosphatidylethanolamine (ditetradec-7-enoyl, n-C14:1) in the cytosol. Phosphatidylserine decarboxylase (n-C14:1) (EC 4.1.1.65), encoded by WP_005156446.1 or YEP1_RS03955. MetaNetX MNXR94266.
- 1-tetradec-7-enoyl-sn-glycerol 3-phosphate + H2O → Glycerol 3-phosphate + H+ + tetradecenoate (n-C14:1) in the cytosol. Lysophospholipase L1 (2-acylglycerophosphotidate, n-C14:1) (EC 3.1.1.5), encoded by YEP1_RS04925 or WP_005166224.1. MetaNetX MNXR69333.
- Glycerol 3-phosphate + Palmitoyl-ACP (n-C16:0ACP) → 1-hexadecanoyl-sn-glycerol 3-phosphate + acyl carrier protein in the cytosol. glycerol-3-phosphate acyltransferase (C16:0) (EC 2.3.1.15), encoded by (WP_005160822.1 or YEP1_RS07965) or (YEP1_RS09050 and YEP1_RS18025). MetaNetX MNXR69067.
- 1-hexadecanoyl-sn-glycerol 3-phosphate + Palmitoyl-CoA (n-C16:0CoA) → CoA + 1,2-dihexadecanoyl-sn-glycerol 3-phosphate in the cytosol. palmitoyl-1-acylglycerol-3-phosphate O-acyltransferase (EC 2.3.1.51), encoded by YEP1_RS09170 or WP_005160762.1. MetaNetX MNXR94332.
- CTP + H+ + 1,2-dihexadecanoyl-sn-glycerol 3-phosphate → CDP-1,2-dihexadecanoylglycerol + Diphosphate in the cytosol. CDP-diacylglycerol synthetase (n-C16:0) (EC 2.7.7.41), encoded by WP_005164047.1 or YEP1_RS01580. MetaNetX MNXR82153.
- CDP-1,2-dihexadecanoylglycerol + H2O → CMP + 2 H+ + 1,2-dihexadecanoyl-sn-glycerol 3-phosphate in the cytosol. CDP-Diacylglycerol pyrophostatase (n-C16:0) (EC 3.6.1.26), encoded by YEP1_RS06225. MetaNetX MNXR81885.
- CDP-1,2-dihexadecanoylglycerol + Glycerol 3-phosphate → CMP + H+ + Phosphatidylglycerophosphate (dihexadecanoyl, n-C16:0) in the cytosol. Phosphatidylglycerol synthase (n-C16:0) (EC 2.7.8.5), encoded by WP_005160174.1 or YEP1_RS14425. MetaNetX MNXR69695.
- H2O + Phosphatidylglycerophosphate (dihexadecanoyl, n-C16:0) → Phosphatidylglycerol (dihexadecanoyl, n-C16:0) + phosphate in the cytosol. phosphatidylglycerol phosphate phosphatase (n-C16:0) (EC 3.1.3.27), encoded by (WP_005166509.1 or YEP1_RS11055) or (YEP1_RS15645 or WP_005165842.1). MetaNetX MNXR69683.
- CDP-1,2-dihexadecanoylglycerol + L-serine → CMP + H+ + phosphatidylserine (dihexadecanoyl, n-C16:0) in the cytosol. Phosphatidylserine syntase (n-C16:0) (EC 2.7.8.8), encoded by YEP1_RS10530. MetaNetX MNXR69815.
- H+ + phosphatidylserine (dihexadecanoyl, n-C16:0) → CO2 + phosphatidylethanolamine (dihexadecanoyl, n-C16:0) in the cytosol. Phosphatidylserine decarboxylase (n-C16:0) (EC 4.1.1.65), encoded by YEP1_RS03955 or WP_005156446.1. MetaNetX MNXR69804.
- 1-hexadecanoyl-sn-glycerol 3-phosphate + Palmitoyl-ACP (n-C16:0ACP) → acyl carrier protein + 1,2-dihexadecanoyl-sn-glycerol 3-phosphate in the cytosol. 1-hexadecanoyl-sn-glycerol 3-phosphate O-acyltransferase (n-C16:0) (EC 2.3.1.51), encoded by YEP1_RS09170 or WP_005160762.1. MetaNetX MNXR81583.
- 1-hexadecanoyl-sn-glycerol 3-phosphate + H2O → Glycerol 3-phosphate + H+ + Hexadecanoate (n-C16:0) in the cytosol. Lysophospholipase L1 (2-acylglycerophosphotidate, n-C16:0) (EC 3.1.1.5), encoded by WP_005166224.1 or YEP1_RS04925. MetaNetX MNXR69334.
- Glycerol 3-phosphate + cis-hexadec-9-enoyl-[acyl-carrier protein] (n-C16:1) → 1-hexadec-9-enoyl-sn-glycerol 3-phosphate + acyl carrier protein in the cytosol. glycerol-3-phosphate acyltransferase (C16:1) (EC 2.3.1.15), encoded by (WP_005160822.1 or YEP1_RS07965) or (YEP1_RS09050 and YEP1_RS18025). MetaNetX MNXR82925.
- 1-hexadec-9-enoyl-sn-glycerol 3-phosphate + cis-hexadec-9-enoyl-[acyl-carrier protein] (n-C16:1) → acyl carrier protein + 1,2-dihexadec-9-enoyl-sn-glycerol 3-phosphate in the cytosol. 1-hexadec-7-enoyl-sn-glycerol 3-phosphate O-acyltransferase (n-C16:1) (EC 2.3.1.51), encoded by YEP1_RS09170 or WP_005160762.1. MetaNetX MNXR81585.
- CTP + H+ + 1,2-dihexadec-9-enoyl-sn-glycerol 3-phosphate → CDP-1,2-dihexadec-9-enoylglycerol + Diphosphate in the cytosol. CDP-diacylglycerol synthetase (n-C16:1) (EC 2.7.7.41), encoded by YEP1_RS01580 or WP_005164047.1. MetaNetX MNXR68652.
- CDP-1,2-dihexadec-9-enoylglycerol + H2O → CMP + 2 H+ + 1,2-dihexadec-9-enoyl-sn-glycerol 3-phosphate in the cytosol. CDP-Diacylglycerol pyrophostatase (n-C16:1) (EC 3.6.1.26), encoded by YEP1_RS06225. MetaNetX MNXR68493.
- CDP-1,2-dihexadec-9-enoylglycerol + Glycerol 3-phosphate → CMP + H+ + Phosphatidylglycerophosphate (dihexadec-9-enoyl, n-C16:1) in the cytosol. Phosphatidylglycerol synthase (n-C16:1) (EC 2.7.8.5), encoded by WP_005160174.1 or YEP1_RS14425. MetaNetX MNXR69697.
- H2O + Phosphatidylglycerophosphate (dihexadec-9-enoyl, n-C16:1) → Phosphatidylglycerol (dihexadec-9-enoyl, n-C16:1) + phosphate in the cytosol. phosphatidylglycerol phosphate phosphatase (n-C16:1) (EC 3.1.3.27), encoded by (WP_005166509.1 or YEP1_RS11055) or (WP_005165842.1 or YEP1_RS15645). MetaNetX MNXR69685.
- CDP-1,2-dihexadec-9-enoylglycerol + L-serine → CMP + H+ + phosphatidylserine (dihexadec-9-enoyl, n-C16:1) in the cytosol. Phosphatidylserine syntase (n-C16:1) (EC 2.7.8.8), encoded by YEP1_RS10530. MetaNetX MNXR69816.
- H+ + phosphatidylserine (dihexadec-9-enoyl, n-C16:1) → CO2 + phosphatidylethanolamine (dihexadec-9enoyl, n-C16:1) in the cytosol. Phosphatidylserine decarboxylase (n-C16:1) (EC 4.1.1.65), encoded by YEP1_RS03955 or WP_005156446.1. MetaNetX MNXR84036.
- 1-hexadec-9-enoyl-sn-glycerol 3-phosphate + H2O → Glycerol 3-phosphate + H+ + Hexadecenoate (n-C16:1) in the cytosol. Lysophospholipase L1 (2-acylglycerophosphotidate, n-C16:1) (EC 3.1.1.5), encoded by WP_005166224.1 or YEP1_RS04925. MetaNetX MNXR80380.
- Glycerol 3-phosphate + Octadecanoyl-ACP (n-C18:0ACP) → 1-octadecanoyl-sn-glycerol 3-phosphate + acyl carrier protein in the cytosol. glycerol-3-phosphate acyltransferase (C18:0) (EC 2.3.1.15), encoded by (YEP1_RS07965 or WP_005160822.1) or (YEP1_RS09050 and YEP1_RS18025). MetaNetX MNXR82926.
- 1-octadecanoyl-sn-glycerol 3-phosphate + Stearoyl-CoA (n-C18:0CoA) → CoA + 1,2-dioctadecanoyl-sn-glycerol 3-phosphate in the cytosol. stearoyl-1-acylglycerol-3-phosphate O-acyltransferase (EC 2.3.1.51), encoded by YEP1_RS09170 or WP_005160762.1. MetaNetX MNXR94334.
- CTP + H+ + 1,2-dioctadecanoyl-sn-glycerol 3-phosphate → CDP-1,2-dioctadecanoylglycerol + Diphosphate in the cytosol. CDP-diacylglycerol synthetase (n-C18:0) (EC 2.7.7.41), encoded by WP_005164047.1 or YEP1_RS01580. MetaNetX MNXR82154.
- CDP-1,2-dioctadecanoylglycerol + H2O → CMP + 2 H+ + 1,2-dioctadecanoyl-sn-glycerol 3-phosphate in the cytosol. CDP-Diacylglycerol pyrophostatase (n-C18:0) (EC 3.6.1.26), encoded by YEP1_RS06225. MetaNetX MNXR81886.
- CDP-1,2-dioctadecanoylglycerol + Glycerol 3-phosphate → CMP + H+ + Phosphatidylglycerophosphate (dioctadecanoyl, n-C18:0) in the cytosol. Phosphatidylglycerol synthase (n-C18:0) (EC 2.7.8.5), encoded by YEP1_RS14425 or WP_005160174.1. MetaNetX MNXR69698.
- H2O + Phosphatidylglycerophosphate (dioctadecanoyl, n-C18:0) → Phosphatidylglycerol (dioctadecanoyl, n-C18:0) + phosphate in the cytosol. phosphatidylglycerol phosphate phosphatase (n-C18:0) (EC 3.1.3.27), encoded by (WP_005166509.1 or YEP1_RS11055) or (WP_005165842.1 or YEP1_RS15645). MetaNetX MNXR69686.
- CDP-1,2-dioctadecanoylglycerol + L-serine → CMP + H+ + phosphatidylserine (dioctadecanoyl, n-C18:0) in the cytosol. Phosphatidylserine syntase (n-C18:0) (EC 2.7.8.8), encoded by YEP1_RS10530. MetaNetX MNXR69817.
- H+ + phosphatidylserine (dioctadecanoyl, n-C18:0) → CO2 + phosphatidylethanolamine (dioctadecanoyl, n-C18:0) in the cytosol. Phosphatidylserine decarboxylase (n-C18:0) (EC 4.1.1.65), encoded by WP_005156446.1 or YEP1_RS03955. MetaNetX MNXR69806.
- 1-octadecanoyl-sn-glycerol 3-phosphate + Octadecanoyl-ACP (n-C18:0ACP) → acyl carrier protein + 1,2-dioctadecanoyl-sn-glycerol 3-phosphate in the cytosol. 1-octadecanoyl-sn-glycerol 3-phosphate O-acyltransferase (n-C18:0) (EC 2.3.1.51), encoded by WP_005160762.1 or YEP1_RS09170. MetaNetX MNXR81586.
- 1-octadecanoyl-sn-glycerol 3-phosphate + H2O → Glycerol 3-phosphate + H+ + octadecanoate (n-C18:0) in the cytosol. Lysophospholipase L1 (2-acylglycerophosphotidate, n-C18:0) (EC 3.1.1.5), encoded by WP_005166224.1 or YEP1_RS04925. MetaNetX MNXR69336.
- Glycerol 3-phosphate + cis-octadec-11-enoyl-[acyl-carrier protein] (n-C18:1) → 1-octadec-11-enoyl-sn-glycerol 3-phosphate + acyl carrier protein in the cytosol. glycerol-3-phosphate acyltransferase (C18:1) (EC 2.3.1.15), encoded by (YEP1_RS07965 or WP_005160822.1) or (YEP1_RS09050 and YEP1_RS18025). MetaNetX MNXR82928.
- 1-octadec-11-enoyl-sn-glycerol 3-phosphate + cis-octadec-11-enoyl-[acyl-carrier protein] (n-C18:1) → acyl carrier protein + 1,2-dioctadec-11-enoyl-sn-glycerol 3-phosphate in the cytosol. 1-octadec-7-enoyl-sn-glycerol 3-phosphate O-acyltransferase (n-C18:1) (EC 2.3.1.51), encoded by WP_005160762.1 or YEP1_RS09170. MetaNetX MNXR81588.
- CTP + H+ + 1,2-dioctadec-11-enoyl-sn-glycerol 3-phosphate → CDP-1,2-dioctadec-11-enoylglycerol + Diphosphate in the cytosol. CDP-diacylglycerol synthetase (n-C18:1) (EC 2.7.7.41), encoded by YEP1_RS01580 or WP_005164047.1. MetaNetX MNXR68654.
- CDP-1,2-dioctadec-11-enoylglycerol + H2O → CMP + 2 H+ + 1,2-dioctadec-11-enoyl-sn-glycerol 3-phosphate in the cytosol. CDP-Diacylglycerol pyrophostatase (n-C18:1) (EC 3.6.1.26), encoded by YEP1_RS06225. MetaNetX MNXR68495.
- CDP-1,2-dioctadec-11-enoylglycerol + Glycerol 3-phosphate → CMP + H+ + Phosphatidylglycerophosphate (dioctadec-11-enoyl, n-C18:1) in the cytosol. Phosphatidylglycerol synthase (n-C18:1) (EC 2.7.8.5), encoded by YEP1_RS14425 or WP_005160174.1. MetaNetX MNXR69699.
- H2O + Phosphatidylglycerophosphate (dioctadec-11-enoyl, n-C18:1) → Phosphatidylglycerol (dioctadec-11-enoyl, n-C18:1) + phosphate in the cytosol. phosphatidylglycerol phosphate phosphatase (n-C18:1) (EC 3.1.3.27), encoded by (WP_005166509.1 or YEP1_RS11055) or (WP_005165842.1 or YEP1_RS15645). MetaNetX MNXR69687.
- CDP-1,2-dioctadec-11-enoylglycerol + L-serine → CMP + H+ + phosphatidylserine (dioctadec-11-enoyl, n-C18:1) in the cytosol. Phosphatidylserine syntase (n-C18:1) (EC 2.7.8.8), encoded by YEP1_RS10530. MetaNetX MNXR69818.
- H+ + phosphatidylserine (dioctadec-11-enoyl, n-C18:1) → CO2 + phosphatidylethanolamine (dioctadec-11-enoyl, n-C18:1) in the cytosol. Phosphatidylserine decarboxylase (n-C18:1) (EC 4.1.1.65), encoded by WP_005156446.1 or YEP1_RS03955. MetaNetX MNXR69807.
- 1-octadec-11-enoyl-sn-glycerol 3-phosphate + H2O → Glycerol 3-phosphate + H+ + octadecenoate (n-C18:1) in the cytosol. Lysophospholipase L1 (2-acylglycerophosphotidate, n-C18:1) (EC 3.1.1.5), encoded by YEP1_RS04925 or WP_005166224.1. MetaNetX MNXR69337.
- fa4coa,Anteiso-C15:0 CoA Anteisopentadecanoyl-CoA + Glycerol 3-phosphate + H+ → 1-anteisopentadecanoyl-sn-glycerol 3-phosphate (12-methyl-tetradecanoyl, anteiso-C15) + CoA in the cytosol. anteisopentadecanoyl-glycerol-3-phosphate O-acyltransferase (EC 2.3.1.15), encoded by (WP_005160822.1 or YEP1_RS07965) or (YEP1_RS09050 and YEP1_RS18025). MetaNetX MNXR28666.
- 1-anteisopentadecanoyl-sn-glycerol 3-phosphate (12-methyl-tetradecanoyl, anteiso-C15) + fa4coa,Anteiso-C15:0 CoA Anteisopentadecanoyl-CoA → CoA + H+ + 1,2-dianteisopentadecanoyl-sn-glycerol 3-phosphate (12-methyl-tetradecanoyl, anteiso-C15) in the cytosol. anteisopentadecanoyl-1-acylglycerol-3-phosphate O-acyltransferase (EC 2.3.1.51), encoded by YEP1_RS09170 or WP_005160762.1. MetaNetX MNXR28675.
- CTP + H+ + 1,2-dianteisopentadecanoyl-sn-glycerol 3-phosphate (12-methyl-tetradecanoyl, anteiso-C15) → CDP-1,2-dianteisopentadecanoylglycerol (12-methyl-tetradecanoyl, anteiso-C15) + Diphosphate in the cytosol. anteisopentadecanoyl-phosphatidate cytidylyltransferase (EC 2.7.7.41), encoded by WP_005164047.1 or YEP1_RS01580. MetaNetX MNXR80505.
- CDP-1,2-dianteisopentadecanoylglycerol (12-methyl-tetradecanoyl, anteiso-C15) + Glycerol 3-phosphate → CMP + H+ + Phosphatidylglycerophosphate (12-methyl-tetradecanoyl, anteiso-C15) in the cytosol. anteisopentadecanoyl-CDPdiacylglycerolsn-glycerol-3-phosphate 3-phosphatidyltransferase (EC 2.7.8.5), encoded by WP_005160174.1 or YEP1_RS14425. MetaNetX MNXR28720.
- H2O + Phosphatidylglycerophosphate (12-methyl-tetradecanoyl, anteiso-C15) → Phosphatidylglycerol (12-methyl-tetradecanoyl, anteiso-C15) + phosphate in the cytosol. anteisopentadecanoyl-Phosphatidylglycerophosphate phosphohydrolase (EC 3.1.3.27), encoded by (YEP1_RS11055 or WP_005166509.1) or (WP_005165842.1 or YEP1_RS15645). MetaNetX MNXR28726.
- CDP-1,2-dianteisopentadecanoylglycerol (12-methyl-tetradecanoyl, anteiso-C15) + L-serine → CMP + H+ + Phosphatidylserine (12-methyl-tetradecanoyl, anteiso-C15) in the cytosol. anteisopentadecanoyl-CDPdiacylglycerol-serine O-phosphatidyltransferase (EC 2.7.8.8), encoded by YEP1_RS10530. MetaNetX MNXR28687.
- H+ + Phosphatidylserine (12-methyl-tetradecanoyl, anteiso-C15) → CO2 + Phosphatidylethanolamine (12-methyl-tetradecanoyl, anteiso-C15) in the cytosol. anteisopentadecanoyl-phosphatidylserine decarboxylase (EC 4.1.1.65), encoded by YEP1_RS03955 or WP_005156446.1. MetaNetX MNXR28693.
- fa12coa,Anteiso-C17:0 CoA Anteisoheptadecanoyl-CoA + Glycerol 3-phosphate → 1-anteisoheptadecanoyl-sn-glycerol 3-phosphate (14-methyl-hexadecanoyl, anteiso-C17) + CoA in the cytosol. anteisoheptadecanoyl-glycerol-3-phosphate O-acyltransferase (EC 2.3.1.15), encoded by (WP_005160822.1 or YEP1_RS07965) or (YEP1_RS18025 and YEP1_RS09050). MetaNetX MNXR28663.
- 1-anteisoheptadecanoyl-sn-glycerol 3-phosphate (14-methyl-hexadecanoyl, anteiso-C17) + fa12coa,Anteiso-C17:0 CoA Anteisoheptadecanoyl-CoA → CoA + 1,2-dianteisoheptadecanoyl-sn-glycerol 3-phosphate (14-methyl-hexadecanoyl, anteiso-C17) in the cytosol. anteisoheptadecanoyl-1-acylglycerol-3-phosphate O-acyltransferase (EC 2.3.1.51), encoded by YEP1_RS09170 or WP_005160762.1. MetaNetX MNXR28671.
- CTP + H+ + 1,2-dianteisoheptadecanoyl-sn-glycerol 3-phosphate (14-methyl-hexadecanoyl, anteiso-C17) → CDP-1,2-dianteisoheptadecanoylglycerol (14-methyl-hexadecanoyl, anteiso-C17) + Diphosphate in the cytosol. anteisoheptadecanoyl-phosphatidate cytidylyltransferase (EC 2.7.7.41), encoded by YEP1_RS01580 or WP_005164047.1. MetaNetX MNXR80502.
- CDP-1,2-dianteisoheptadecanoylglycerol (14-methyl-hexadecanoyl, anteiso-C17) + Glycerol 3-phosphate → CMP + H+ + Phosphatidylglycerophosphate (14-methyl-hexadecanoyl, anteiso-C17) in the cytosol. anteisoheptadecanoyl-CDPdiacylglycerolsn-glycerol-3-phosphate 3-phosphatidyltransferase (EC 2.7.8.5), encoded by YEP1_RS14425 or WP_005160174.1. MetaNetX MNXR28717.
- H2O + Phosphatidylglycerophosphate (14-methyl-hexadecanoyl, anteiso-C17) → Phosphatidylglycerol (14-methyl-hexadecanoyl, anteiso-C17) + phosphate in the cytosol. anteisoheptadecanoyl-Phosphatidylglycerophosphate phosphohydrolase (EC 3.1.3.27), encoded by (YEP1_RS11055 or WP_005166509.1) or (YEP1_RS15645 or WP_005165842.1). MetaNetX MNXR28723.
- CDP-1,2-dianteisoheptadecanoylglycerol (14-methyl-hexadecanoyl, anteiso-C17) + L-serine → CMP + H+ + Phosphatidylserine (14-methyl-hexadecanoyl, anteiso-C17) in the cytosol. anteisoheptadecanoyl-CDPdiacylglycerol-serine O-phosphatidyltransferase (EC 2.7.8.8), encoded by YEP1_RS10530. MetaNetX MNXR28684.
- H+ + Phosphatidylserine (14-methyl-hexadecanoyl, anteiso-C17) → CO2 + Phosphatidylethanolamine (14-methyl-hexadecanoyl, anteiso-C17) in the cytosol. anteisoheptadecanoyl-phosphatidylserine decarboxylase (EC 4.1.1.65), encoded by WP_005156446.1 or YEP1_RS03955. MetaNetX MNXR28690.
- Glycerol 3-phosphate + H+ + fa1coa,Iso-C14:0 CoA Isotetradecanoyl-CoA → 1-isotetradecanoyl-sn-glycerol 3-phosphate (12-methyl-tridecanoyl, iso-C14) + CoA in the cytosol. isotetradecanoyl-glycerol-3-phosphate O-acyltransferase (EC 2.3.1.15), encoded by (YEP1_RS07965 or WP_005160822.1) or (YEP1_RS18025 and YEP1_RS09050). MetaNetX MNXR28664.
- 1-isotetradecanoyl-sn-glycerol 3-phosphate (12-methyl-tridecanoyl, iso-C14) + fa1coa,Iso-C14:0 CoA Isotetradecanoyl-CoA → CoA + H+ + 1,2-diisotetradecanoyl-sn-glycerol 3-phosphate (12-methyl-tridecanoyl, iso-C14) in the cytosol. isotetradecanoyl-1-acylglycerol-3-phosphate O-acyltransferase (EC 2.3.1.51), encoded by WP_005160762.1 or YEP1_RS09170. MetaNetX MNXR28673.